# Cardiolipin Biosynthesis CL(20:4(5Z,8Z,11Z,14Z)/18:1(9Z)/22:6(4Z,7Z,10Z,13Z,16Z,19Z)/18:4(6Z,9Z,12Z,15Z)) (SMP0321408)

Organism: Mus musculus
Category: Metabolite Pathway / Metabolic

## Summary
Cardiolipin (CL) is an important component of the inner mitochondrial membrane where it constitutes about 20% of the total lipid composition. It is essential for the optimal function of numerous enzymes that are involved in mitochondrial energy metabolism (Wikipedia). Cardiolipin biosynthesis occurs mainly in the mitochondria, but there also exists an alternative synthesis route for CDP-diacylglycerol that takes place in the endoplasmic reticulum. This second route may supplement this pathway. All membrane-localized enzymes are coloured dark green in the image. First, dihydroxyacetone phosphate (or glycerone phosphate) from glycolysis is used by the cytosolic enzyme glycerol-3-phosphate dehydrogenase [NAD(+)] to synthesize sn-glycerol 3-phosphate. Second, the mitochondrial outer membrane enzyme glycerol-3-phosphate acyltransferase esterifies an acyl-group to the sn-1 position of sn-glycerol 3-phosphate to form 1-acyl-sn-glycerol 3-phosphate (lysophosphatidic acid or LPA). Third, the enzyme 1-acyl-sn-glycerol-3-phosphate acyltransferase converts LPA into phosphatidic acid (PA or 1,2-diacyl-sn-glycerol 3-phosphate) by esterifying an acyl-group to the sn-2 position of the glycerol backbone. PA is then transferred to the inner mitochondrial membrane to continue cardiolipin synthesis. Fourth, magnesium-dependent phosphatidate cytidylyltransferase catalyzes the conversion of PA into CDP-diacylglycerol. Fifth, CDP-diacylglycerol--glycerol-3-phosphate 3-phosphatidyltransferase synthesizes phosphatidylglycerophosphate (PGP). Sixth, phosphatidylglycerophosphatase and protein-tyrosine phosphatase dephosphorylates PGP to form phosphatidylglycerol (PG). Last, cardiolipin synthase catalyzes the synthesis of cardiolipin by transferring a phosphatidyl group from a second CDP-diacylglycerol to PG. It requires a divalent metal cation cofactor.

## Reactions among these elements
1. Dihydroxyacetone phosphate + NADH => Glycerol 3-phosphate + NAD; catalyst: Glycerol-3-phosphate dehydrogenase [NAD(+)], cytoplasmic (Gpd1)
2. Arachidonyl-CoA + Glycerol 3-phosphate => Coenzyme A + LysoPA(20:4(5Z,8Z,11Z,14Z)/0:0); catalyst: Glycerol-3-phosphate acyltransferase (Gpam)
3. LysoPA(20:4(5Z,8Z,11Z,14Z)/0:0) + Oleoyl-CoA => PA(20:4(5Z,8Z,11Z,14Z)/18:1(9Z)) + Coenzyme A; catalyst: 1-Acyl-sn-glycerol-3-phosphate acyltransferase epsilon (Agpat5)
4. Cytidine triphosphate + PA(20:4(5Z,8Z,11Z,14Z)/18:1(9Z)) => Pyrophosphate + CDP-DG(20:4(5Z,8Z,11Z,14Z)/18:1(9Z)); catalyst: Phosphatidate cytidylyltransferase 2 (Cds2)
5. CDP-DG(20:4(5Z,8Z,11Z,14Z)/18:1(9Z)) + Glycerol 3-phosphate => PGP(20:4(5Z,8Z,11Z,14Z)/18:1(9Z)) + Cytidine monophosphate; catalyst: CDP-diacylglycerol--glycerol-3-phosphate 3-phosphatidyltransferase, mitochondrial (Pgs1)

## Proteins
Glycerol-3-phosphate dehydrogenase [NAD(+)], cytoplasmic (Gpd1, P13707); Glycerol-3-phosphate dehydrogenase [NAD(+)], cytoplasmic (Gpd1, Q5DTS5); 1-Acyl-sn-glycerol-3-phosphate acyltransferase epsilon (Agpat5, Q9D1E8); 1-acyl-sn-glycerol-3-phosphate acyltransferase epsilon (Agpat5, Q8CGN6); Phosphatidate cytidylyltransferase 2 (Cds2, Q99L43); Phosphatidate cytidylyltransferase 2 (Cds2, Q6NSU1); CDP-diacylglycerol--glycerol-3-phosphate 3-phosphatidyltransferase, mitochondrial (Pgs1, Q8BHF7); CDP-diacylglycerol--glycerol-3-phosphate 3-phosphatidyltransferase, mitochondrial (Pgs1, Q8R4R7); Phosphatidylglycerophosphatase and protein-tyrosine phosphatase 1 (Ptpmt1, Q66GT5); Phosphatidylglycerophosphatase and protein-tyrosine phosphatase 1 (Ptpmt1, Q9D622); Glycerol-3-phosphate acyltransferase; Cardiolipin synthase

## Genes in the diagram
Gpam, Crls1

## Metabolites
Arachidonyl-CoA; CDP-DG(20:4(5Z,8Z,11Z,14Z)/18:1(9Z)); Coenzyme A; Cytidine monophosphate; Cytidine triphosphate; Dihydroxyacetone phosphate; Glycerol 3-phosphate; Hydrogen Ion; LysoPA(20:4(5Z,8Z,11Z,14Z)/0:0); NAD; NADH; Oleoyl-CoA; PA(20:4(5Z,8Z,11Z,14Z)/18:1(9Z)); PG(16:0/16:0); PGP(20:4(5Z,8Z,11Z,14Z)/18:1(9Z)); Phosphate; Pyrophosphate; Water

## References
PMID 3027100, PMID 3755721, PMID 3015943, PMID 1721057, PMID 16682971, PMID 16141072